GCA_000297775.1 (dienerlab/2026_strain_course): 4-aminophenol degradation
Organism: an organism or community that the file does not name
3 reactions and 2 genes.

reaction | equation | compartment | EC | gene rule | PMID
rxn02141_c0: 3-oxoadipate:NAD+ oxidoreductase | H+ + NADH + Maleylacetate → NAD + 3-Oxoadipate | cytosol | 1.3.1.32 | JH815515_1_68 or JH815516_1_188 | -
rxn02142_c0: 3-oxoadipate:NADP+ oxidoreductase | H+ + NADPH + Maleylacetate → NADP + 3-Oxoadipate | cytosol | 1.3.1.32 | JH815515_1_68 or JH815516_1_188 | -
rxn16086_c0: maleylacetate reductase | H+ + NADH + 5-Methylmaleylacetate → NAD + 2-Methyl-3-oxoadipate | cytosol | 1.3.1.32 | JH815515_1_68 or JH815516_1_188 | -

Genes: JH815515_1_68, JH815516_1_188